Cardiolipin Biosynthesis CL(14:0/15:0/20:4(8Z,11Z,14Z,17Z)/22:1(13Z)) (SMP0096519, PW097542)

Organism: Drosophila melanogaster
Category: Metabolite Pathway / Metabolic

Description:
Cardiolipin (CL) is an important component of the inner mitochondrial membrane where it constitutes about 20% of the total lipid composition. It is essential for the optimal function of numerous enzymes that are involved in mitochondrial energy metabolism (Wikipedia). Cardiolipin biosynthesis occurs mainly in the mitochondria, but there also exists an alternative synthesis route for CDP-diacylglycerol that takes place in the endoplasmic reticulum. This second route may supplement this pathway. All membrane-localized enzymes are coloured dark green in the image. First, dihydroxyacetone phosphate (or glycerone phosphate) from glycolysis is used by the cytosolic enzyme glycerol-3-phosphate dehydrogenase [NAD(+)] to synthesize sn-glycerol 3-phosphate. Second, the mitochondrial outer membrane enzyme glycerol-3-phosphate acyltransferase esterifies an acyl-group to the sn-1 position of sn-glycerol 3-phosphate to form 1-acyl-sn-glycerol 3-phosphate (lysophosphatidic acid or LPA). Third, the enzyme 1-acyl-sn-glycerol-3-phosphate acyltransferase converts LPA into phosphatidic acid (PA or 1,2-diacyl-sn-glycerol 3-phosphate) by esterifying an acyl-group to the sn-2 position of the glycerol backbone. PA is then transferred to the inner mitochondrial membrane to continue cardiolipin synthesis. Fourth, magnesium-dependent phosphatidate cytidylyltransferase catalyzes the conversion of PA into CDP-diacylglycerol. Fifth, CDP-diacylglycerol--glycerol-3-phosphate 3-phosphatidyltransferase synthesizes phosphatidylglycerophosphate (PGP). Sixth, phosphatidylglycerophosphatase and protein-tyrosine phosphatase dephosphorylates PGP to form phosphatidylglycerol (PG). Last, cardiolipin synthase catalyzes the synthesis of cardiolipin by transferring a phosphatidyl group from a second CDP-diacylglycerol to PG. It requires a divalent metal cation cofactor.

Proteins:
Phosphatidate cytidylyltransferase (CdsA-RA, B6IDT4); BcDNA.GH07066 (mino, Q9Y137); 1-acyl-sn-glycerol-3-phosphate acyltransferase (Agpat1, Q9VYJ4); Glycerol-3-phosphate dehydrogenase [NAD(+)], cytoplasmic (Gpdh, Q9VML0); CDP-diacylglycerol--glycerol-3-phosphate 3-phosphatidyltransferase (PL D, Q9VE36); Phosphatidylglycerophosphatase and protein-tyrosine phosphatase 1 (PTPMT1, Q9VCI6); Probable cardiolipin synthase (CMP-forming) (CLS, Q9VBN4)

Metabolites:
CDP-DG(14:0/15:0); CDP-DG(20:4(8Z,11Z,14Z,17Z)/22:1(13Z)); CL(14:0/15:0/20:4(8Z,11Z,14Z,17Z)/22:1(13Z)); Coenzyme A; Cytidine monophosphate; Cytidine triphosphate; Dihydroxyacetone phosphate; Glycerol 3-phosphate; Hydrogen Ion; LPA(14:0/0:0); NAD; NADH; PA(14:0/15:0); PG(14:0/15:0); PGP(14:0/15:0); Pentadecanoyl-CoA; Phosphate; Pyrophosphate; Tetradecanoyl-CoA; Water

Steps:
1. NADH + Dihydroxyacetone phosphate + Hydrogen Ion => NAD + Glycerol 3-phosphate; enzyme: Glycerol-3-phosphate dehydrogenase [NAD(+)], cytoplasmic (Gpdh)
2. Tetradecanoyl-CoA + Glycerol 3-phosphate => Coenzyme A + LPA(14:0/0:0); enzyme: BcDNA.GH07066 (mino)
3. Pentadecanoyl-CoA + LPA(14:0/0:0) => Coenzyme A + PA(14:0/15:0); enzyme: 1-acyl-sn-glycerol-3-phosphate acyltransferase (Agpat1)
4. Transport: PA(14:0/15:0) [Mitochondrial Outer Membrane] => PA(14:0/15:0) [Mitochondrial Inner Membrane]
5. Cytidine triphosphate + PA(14:0/15:0) => CDP-DG(14:0/15:0) + Pyrophosphate; enzyme: Phosphatidate cytidylyltransferase (CdsA-RA); EC 2.7.7.41
6. CDP-DG(14:0/15:0) + Glycerol 3-phosphate => Cytidine monophosphate + PGP(14:0/15:0); enzyme: CDP-diacylglycerol--glycerol-3-phosphate 3-phosphatidyltransferase (PL D); EC 2.7.8.5
7. Water + PGP(14:0/15:0) => PG(14:0/15:0) + Phosphate; enzyme: Phosphatidylglycerophosphatase and protein-tyrosine phosphatase 1 (PTPMT1)
8. PG(14:0/15:0) + CDP-DG(20:4(8Z,11Z,14Z,17Z)/22:1(13Z)) => Cytidine monophosphate + CL(14:0/15:0/20:4(8Z,11Z,14Z,17Z)/22:1(13Z)); enzyme: Probable cardiolipin synthase (CMP-forming) (CLS)

Linked pathways:
Glycolysis via Dihydroxyacetone phosphate

References:
PMID 21676256, PMID 22409430, PMID 21985965, PMID 10731132, PMID 12537568, PMID 12537572